mycolyl-arabinogalactan-peptidoglycan complex biosynthesis in an organism or community that the file does not name
Subsystem of CA (cumbof/muODE), a genome-scale metabolic model of an organism or community that the file does not name. It holds 4 reactions and 2 genes.

1. UDPglucose 4-epimerase, EC 5.1.3.2
   UDP-glucose ⇌ UDP-galactose  (cytosol)
   Genes: AAVN02000009_1_21

2. UDP-D-galactopyranose furanomutase, EC 5.4.99.9
   UDP-galactose ⇌ UDP-D-galacto-1,4-furanose  (cytosol)
   Genes: AAVN02000001_1_331

3. UDP-N-acetyl-D-glucosamine 4-epimerase, EC 5.1.3.7
   UDP-N-acetylglucosamine ⇌ UDP-N-acetyl-D-galactosamine  (cytosol)
   Genes: AAVN02000009_1_21

4. dTDPglucose 4-epimerase, EC 5.1.3.2
   dTDPglucose ⇌ dTDP-galactose  (cytosol)
   Genes: AAVN02000009_1_21